One subsystem of Lactobacillus reuteri MM2-3 (opencobra/cobratoolbox), a genome-scale metabolic model of Limosilactobacillus reuteri MM2-3: 8 reactions and 4 genes.

- Acetyl-CoA + Butanoyl-CoA <-> 3-Oxohexanoyl-CoA + CoA in the cytosol. acetyl-CoA C-acyltransferase (butanoyl-CoA) (r) (EC 2.3.1.16, 2.3.1.9), encoded by 585517.3.peg.459 or 585517.3.peg.459.
- Acetyl-CoA + Hexanoyl-CoA (n-C6:0CoA) <-> 3-Oxooctanoyl-CoA + CoA in the cytosol. acetyl-CoA C-acyltransferase (hexanoyl-CoA) (r) (EC 2.3.1.9), encoded by 585517.3.peg.459.
- Acetyl-CoA + Octanoyl-CoA (n-C8:0CoA) <-> 3-Oxodecanoyl-CoA + CoA in the cytosol. acetyl-CoA C-acyltransferase (octanoyl-CoA) (r) (EC 2.3.1.16, 2.3.1.9), encoded by 585517.3.peg.459.
- Acetyl-CoA + Decanoyl-CoA (n-C10:0CoA) <-> 3-Oxododecanoyl-CoA + CoA in the cytosol. acetyl-CoA C-acyltransferase (decanoyl-CoA) (r) (EC 2.3.1.9), encoded by 585517.3.peg.459.
- Acetyl-CoA + Dodecanoyl-CoA (n-C12:0CoA) <-> 3-Oxotetradecanoyl-CoA + CoA in the cytosol. acetyl-CoA C-acyltransferase (dodecanoyl-CoA) (r) (EC 2.3.1.16, 2.3.1.9), encoded by 585517.3.peg.459.
- Acetyl-CoA + Tetradecanoyl-CoA (n-C14:0CoA) <-> 3-oxopalmitoyl-CoA(4-) + CoA in the cytosol. acetyl-CoA C-acyltransferase (tetradecanoyl-CoA) (r) (EC 2.3.1.155, 2.3.1.16, 2.3.1.9), encoded by 585517.3.peg.459.
- acyl carrier protein + Acetyl-CoA <-> Acetyl-ACP + CoA in the cytosol. Acetyl Coenzyme A Acp Transacylase (EC 2.3.1.-, 2.3.1.179, 2.3.1.180), encoded by 585517.3.peg.896 and 585517.3.peg.900.
- acyl carrier protein + Malonyl-CoA <-> CoA + Malonyl-[acyl-carrier protein] in the cytosol. Malonyl Coenzyme A-Acp Transacylase (EC 2.3.1.-, 2.3.1.0, 2.3.1.39), encoded by 585517.3.peg.898.

Genes: 585517.3.peg.459, 585517.3.peg.896, 585517.3.peg.900, 585517.3.peg.898

Subsystem: Fatty acid oxidation